Fatty acid oxidation in Homo sapiens (part 2 of 7)
Subsystem of ecModel_batch (SysBioChalmers/EnzymeConstrained_humanModels), a genome-scale metabolic model of Homo sapiens. It holds 977 reactions and 57 genes.

- 0.0057438 prot_P50416 [extracellular] + pmet_C18OHc_REV [cytosol] => L-carnitine [cytosol] + (S)-3-Hydroxyoctadecanoyl Coenzyme A [cytosol]. Production of 3-Hydroxyoctadecanoylcarnitine (reversible) (No1), encoded by CPT1A.
- (S)-3-Hydroxyoctadecanoyl Coenzyme A [cytosol] => (S)-3-Hydroxyoctadecanoyl Coenzyme A [mitochondria]. Transport of (S)-3-Hydroxyoctadecanoyl Coenzyme A from Mitochondria into the Cytosol (reversible), encoded by DBI.
- (S)-3-Hydroxyoctadecanoyl Coenzyme A [mitochondria] => (S)-3-Hydroxyoctadecanoyl Coenzyme A [cytosol]. Transport of (S)-3-Hydroxyoctadecanoyl Coenzyme A from Mitochondria into the Cytosol, encoded by DBI.
- L-carnitine + (R)-3-hydroxybutanoyl-CoA => pmet_C4OHc in the cytosol. Production of 3-Hydroxybytyryl Carnitinec (arm), encoded by CPT1A or CPT1C or CPT1B.
- 0.0057438 prot_P50416 [extracellular] + pmet_C4OHc [cytosol] => CoA [cytosol] + 3-Hydroxy Butyryl Carnitine [cytosol]. Production of 3-Hydroxybytyryl Carnitinec (No1), encoded by CPT1A.
- CoA + 3-Hydroxy Butyryl Carnitine => pmet_C4OHc_REV in the cytosol. Production of 3-Hydroxybytyryl Carnitinec (reversible) (arm), encoded by CPT1A or CPT1C or CPT1B.
- 0.0057438 prot_P50416 [extracellular] + pmet_C4OHc_REV [cytosol] => L-carnitine [cytosol] + (R)-3-hydroxybutanoyl-CoA [cytosol]. Production of 3-Hydroxybytyryl Carnitinec (reversible) (No1), encoded by CPT1A.
- (R)-3-hydroxybutanoyl-CoA [cytosol] => (R)-3-hydroxybutanoyl-CoA [mitochondria]. Transport of (R)-3-Hydroxybutanoyl Coenzyme A into Cytosol (reversible), encoded by DBI.
- (R)-3-hydroxybutanoyl-CoA [mitochondria] => (R)-3-hydroxybutanoyl-CoA [cytosol]. Transport of (R)-3-Hydroxybutanoyl Coenzyme A into Cytosol, encoded by DBI.
- L-carnitine + tiglyl-CoA => pmet_C51CPT1 in the cytosol. Production of Tiglylcarnitine (arm), encoded by CPT1A or CPT1C or CPT1B.
- 0.0057438 prot_P50416 [extracellular] + pmet_C51CPT1 [cytosol] => CoA [cytosol] + Tiglyl Carnitine [cytosol]. Production of Tiglylcarnitine (No1), encoded by CPT1A.
- CoA + Tiglyl Carnitine => pmet_C51CPT1_REV in the cytosol. Production of Tiglylcarnitine (reversible) (arm), encoded by CPT1A or CPT1C or CPT1B.
- 0.0057438 prot_P50416 [extracellular] + pmet_C51CPT1_REV [cytosol] => L-carnitine [cytosol] + tiglyl-CoA [cytosol]. Production of Tiglylcarnitine (reversible) (No1), encoded by CPT1A.
- hexanoyl-CoA + L-carnitine => pmet_C60CPT1 in the cytosol. Production of Hexanoylcarnitine (arm), encoded by CPT1A or CPT1C or CPT1B.
- 0.0057438 prot_P50416 [extracellular] + pmet_C60CPT1 [cytosol] => CoA [cytosol] + Hexanoyl Carnitine [cytosol]. Production of Hexanoylcarnitine (No1), encoded by CPT1A.
- CoA + Hexanoyl Carnitine => pmet_C60CPT1_REV in the cytosol. Production of Hexanoylcarnitine (reversible) (arm), encoded by CPT1A or CPT1C or CPT1B.
- 0.0057438 prot_P50416 [extracellular] + pmet_C60CPT1_REV [cytosol] => hexanoyl-CoA [cytosol] + L-carnitine [cytosol]. Production of Hexanoylcarnitine (reversible) (No1), encoded by CPT1A.
- L-carnitine + Adipoyl Coenzyme A => pmet_C6DCc in the cytosol. Production of Adipoylcarnitine (arm), encoded by CPT1A or CPT1C or CPT1B.
- 0.0057438 prot_P50416 [extracellular] + pmet_C6DCc [cytosol] => CoA [cytosol] + Adipoyl Carnitine [cytosol]. Production of Adipoylcarnitine (No1), encoded by CPT1A.
- CoA + Adipoyl Carnitine => pmet_C6DCc_REV in the cytosol. Production of Adipoylcarnitine (reversible) (arm), encoded by CPT1A or CPT1C or CPT1B.
- 0.0057438 prot_P50416 [extracellular] + pmet_C6DCc_REV [cytosol] => L-carnitine [cytosol] + Adipoyl Coenzyme A [cytosol]. Production of Adipoylcarnitine (reversible) (No1), encoded by CPT1A.
- L-carnitine + Suberyl Coenzyme A => pmet_C8DCc in the cytosol. Production of Suberylcarnitine (arm), encoded by CPT1A or CPT1C or CPT1B.
- 0.0057438 prot_P50416 [extracellular] + pmet_C8DCc [cytosol] => CoA [cytosol] + Suberyl Carnitine [cytosol]. Production of Suberylcarnitine (No1), encoded by CPT1A.
- 0.0057438 prot_Q8TCG5 [extracellular] + pmet_C8DCc [cytosol] => CoA [cytosol] + Suberyl Carnitine [cytosol]. Production of Suberylcarnitine (No2), encoded by CPT1C.
- 0.0057438 prot_Q92523 [extracellular] + pmet_C8DCc [cytosol] => CoA [cytosol] + Suberyl Carnitine [cytosol]. Production of Suberylcarnitine (No3), encoded by CPT1B.
- L-carnitine + Dodecanedioyl Coenzyme A => pmet_FAOXC12DCc in the cytosol. Formation of Dodecanedioyl Carnitine (arm), encoded by CPT1A or CPT1C or CPT1B.
- 0.0057438 prot_P50416 [extracellular] + pmet_FAOXC12DCc [cytosol] => CoA [cytosol] + Dodecanedioyl Carnitine [cytosol]. Formation of Dodecanedioyl Carnitine (No1), encoded by CPT1A.
- CoA + Dodecanedioyl Carnitine => pmet_FAOXC12DCc_REV in the cytosol. Formation of Dodecanedioyl Carnitine (reversible) (arm), encoded by CPT1A or CPT1C or CPT1B.
- 0.0057438 prot_P50416 [extracellular] + pmet_FAOXC12DCc_REV [cytosol] => L-carnitine [cytosol] + Dodecanedioyl Coenzyme A [cytosol]. Formation of Dodecanedioyl Carnitine (reversible) (No1), encoded by CPT1A.
- L-carnitine + malonyl-CoA => pmet_FAOXC3DC in the cytosol. Malonylcoa->Malonylcarnitine (arm), encoded by CPT1A or CPT1C or CPT1B.
- 0.0057438 prot_P50416 [extracellular] + pmet_FAOXC3DC [cytosol] => CoA [cytosol] + Malonyl Carnitine [cytosol]. Malonylcoa->Malonylcarnitine (No1), encoded by CPT1A.
- CoA + Malonyl Carnitine => pmet_FAOXC3DC_REV in the cytosol. Malonylcoa->Malonylcarnitine (reversible) (arm), encoded by CPT1A or CPT1C or CPT1B.
- 0.0057438 prot_P50416 [extracellular] + pmet_FAOXC3DC_REV [cytosol] => L-carnitine [cytosol] + malonyl-CoA [cytosol]. Malonylcoa->Malonylcarnitine (reversible) (No1), encoded by CPT1A.
- L-carnitine + succinyl-CoA => pmet_FAOXC4C4DCc in the cytosol. Succ->C4Dcc (arm), encoded by CPT1A or CPT1C or CPT1B.
- 0.0057438 prot_P50416 [extracellular] + pmet_FAOXC4C4DCc [cytosol] => CoA [cytosol] + Succinyl Carnitine [cytosol]. Succ->C4Dcc (No1), encoded by CPT1A.
- CoA + Succinyl Carnitine => pmet_FAOXC4C4DCc_REV in the cytosol. Succ->C4Dcc (reversible) (arm), encoded by CPT1A or CPT1C or CPT1B.
- 0.0057438 prot_P50416 [extracellular] + pmet_FAOXC4C4DCc_REV [cytosol] => L-carnitine [cytosol] + succinyl-CoA [cytosol]. Succ->C4Dcc (reversible) (No1), encoded by CPT1A.
- H+ + L-carnitine + glutaryl-CoA => pmet_FAOXC5C5DCc in the cytosol. Production of Glutaryl Carnitine (arm), encoded by CPT1A or CPT1C or CPT1B.
- 0.0057438 prot_P50416 [extracellular] + pmet_FAOXC5C5DCc [cytosol] => CoA [cytosol] + Glutaryl Carnitine [cytosol]. Production of Glutaryl Carnitine (No1), encoded by CPT1A.
- CoA + Glutaryl Carnitine => pmet_FAOXC5C5DCc_REV in the cytosol. Production of Glutaryl Carnitine (reversible) (arm), encoded by CPT1A or CPT1C or CPT1B.
- 0.0057438 prot_P50416 [extracellular] + pmet_FAOXC5C5DCc_REV [cytosol] => H+ [cytosol] + L-carnitine [cytosol] + glutaryl-CoA [cytosol]. Production of Glutaryl Carnitine (reversible) (No1), encoded by CPT1A.
- glutaryl-CoA [cytosol] => glutaryl-CoA [mitochondria]. Transport of Glutaryl Coenzyme A from Mitochondria into Cytosol (reversible), encoded by DBI.
- glutaryl-CoA [mitochondria] => glutaryl-CoA [cytosol]. Transport of Glutaryl Coenzyme A from Mitochondria into Cytosol, encoded by DBI.
- L-carnitine + 3-Hydroxyisovaleryl Coenzyme A => pmet_FAOXC5OHc in the cytosol. (3-Hydroxyisovalerylcoa->3-Hydroxyisovalerylcarnitine) (arm), encoded by CPT1A or CPT1C or CPT1B.
- 0.0057438 prot_P50416 [extracellular] + pmet_FAOXC5OHc [cytosol] => CoA [cytosol] + 3-Hydroxy-Isovaleryl Carnitine [cytosol]. (3-Hydroxyisovalerylcoa->3-Hydroxyisovalerylcarnitine) (No1), encoded by CPT1A.
- CoA + 3-Hydroxy-Isovaleryl Carnitine => pmet_FAOXC5OHc_REV in the cytosol. (3-Hydroxyisovalerylcoa->3-Hydroxyisovalerylcarnitine) (reversible) (arm), encoded by CPT1A or CPT1C or CPT1B.
- 0.0057438 prot_P50416 [extracellular] + pmet_FAOXC5OHc_REV [cytosol] => L-carnitine [cytosol] + 3-Hydroxyisovaleryl Coenzyme A [cytosol]. (3-Hydroxyisovalerylcoa->3-Hydroxyisovalerylcarnitine) (reversible) (No1), encoded by CPT1A.
- 3-Hydroxyisovaleryl Coenzyme A [cytosol] => 3-Hydroxyisovaleryl Coenzyme A [mitochondria]. Transport of 3-Hydroxyisovalerylcoa from Mitochondria into the Cytosol (reversible), encoded by DBI.
- 3-Hydroxyisovaleryl Coenzyme A [mitochondria] => 3-Hydroxyisovaleryl Coenzyme A [cytosol]. Transport of 3-Hydroxyisovalerylcoa from Mitochondria into the Cytosol, encoded by DBI.
- L-carnitine + 11-Octadecenoyl Coenzyme A => pmet_OCD11COACPT1 in the cytosol. Transport of 11-Octadecenoyl Carnitine into the Mitochondrial Matrix (arm), encoded by CPT1A or CPT1C or CPT1B.
- 0.0057438 prot_P50416 [extracellular] + pmet_OCD11COACPT1 [cytosol] => CoA [cytosol] + 11-Octadecenoyl Carnitine [cytosol]. Transport of 11-Octadecenoyl Carnitine into the Mitochondrial Matrix (No1), encoded by CPT1A.
- 11-Octadecenoyl Carnitine [cytosol] => 11-Octadecenoyl Carnitine [mitochondria]. Transport of 11-Octadecenoyl Carnitine into the Mitochondrial Matrix, encoded by SLC25A20.
- 11-Octadecenoyl Carnitine [mitochondria] => 11-Octadecenoyl Carnitine [cytosol]. Transport of 11-Octadecenoyl Carnitine into the Mitochondrial Matrix (reversible), encoded by SLC25A20.
- CoA + 11-Octadecenoyl Carnitine => pmet_OCD11COACPT1_REV in the cytosol. Transport of 11-Octadecenoyl Carnitine into the Mitochondrial Matrix (reversible) (arm), encoded by CPT1A or CPT1C or CPT1B.
- 0.0057438 prot_P50416 [extracellular] + pmet_OCD11COACPT1_REV [cytosol] => L-carnitine [cytosol] + 11-Octadecenoyl Coenzyme A [cytosol]. Transport of 11-Octadecenoyl Carnitine into the Mitochondrial Matrix (reversible) (No1), encoded by CPT1A.
- 0.0057438 prot_Q8TCG5 [extracellular] + pmet_OCD11COACPT1_REV [cytosol] => L-carnitine [cytosol] + 11-Octadecenoyl Coenzyme A [cytosol]. Transport of 11-Octadecenoyl Carnitine into the Mitochondrial Matrix (reversible) (No2), encoded by CPT1C.
- 0.0057438 prot_Q92523 [extracellular] + pmet_OCD11COACPT1_REV [cytosol] => L-carnitine [cytosol] + 11-Octadecenoyl Coenzyme A [cytosol]. Transport of 11-Octadecenoyl Carnitine into the Mitochondrial Matrix (reversible) (No3), encoded by CPT1B.
- CoA [mitochondria] + 11-Octadecenoyl Carnitine [mitochondria] + 0.0057438 prot_P23786 [extracellular] => L-carnitine [mitochondria] + 11-Octadecenoyl Coenzyme A [mitochondria]. Transport of 11-Octadecenoyl Carnitine into the Mitochondrial Matrix (No1), encoded by CPT2.
- (2E)-hexadecenoyl-CoA [mitochondria] + L-carnitine [mitochondria] + 0.0057438 prot_P23786 [extracellular] => CoA [mitochondria] + hexadecenoylcarnitine(9) [mitochondria]. C161 Transport into the Mitochondria (reversible) (No1), encoded by CPT2.
- CoA [mitochondria] + hexadecenoylcarnitine(9) [mitochondria] + 0.0057438 prot_P23786 [extracellular] => (2E)-hexadecenoyl-CoA [mitochondria] + L-carnitine [mitochondria]. C161 Transport into the Mitochondria (No1), encoded by CPT2.
- (2E)-hexadecenoyl-CoA + 4 CoA + 3 FAD + 4 H2O + 4 NAD+ => pmet_FAOXC161802m in the mitochondria. Beta Oxidation Fatty Acid (arm), encoded by ACADM or ACADS.
- 1.4468e-05 prot_P11310 [extracellular] + pmet_FAOXC161802m [mitochondria] => 4 acetyl-CoA [mitochondria] + 3 FADH2 [mitochondria] + 4 H+ [mitochondria] + 4 NADH [mitochondria] + octanoyl-CoA [mitochondria]. Beta Oxidation Fatty Acid (No1), encoded by ACADM.
- acetyl-CoA + Cis-6-Dodecenoyl Coenzyme A => pmet_RE3006M_REV in the mitochondria. Acetyl Coenzyme A C-Acyltransferase (reversible) (arm), encoded by HADHA or HADHB or ACAA2.
- 2.3837e-06 prot_P40939 [extracellular] + pmet_RE3006M_REV [mitochondria] => CoA [mitochondria] + 3-Oxo-Cis-8-Tetradecenoyl Coenzyme A [mitochondria]. Acetyl Coenzyme A C-Acyltransferase (reversible) (No1), encoded by HADHA.
- CoA + 3-Oxo-Cis-8-Tetradecenoyl Coenzyme A => pmet_RE3006M in the mitochondria. Acetyl Coenzyme A C-Acyltransferase (arm), encoded by HADHA or HADHB or ACAA2.
- 2.3837e-06 prot_P40939 [extracellular] + pmet_RE3006M [mitochondria] => acetyl-CoA [mitochondria] + Cis-6-Dodecenoyl Coenzyme A [mitochondria]. Acetyl Coenzyme A C-Acyltransferase (No1), encoded by HADHA.
- O2 [mitochondria] + Cis-6-Dodecenoyl Coenzyme A [mitochondria] + 12.8601 prot_Q15067 [extracellular] => H2O2 [mitochondria] + trans,cis-lauro-2,6-dienoyl-CoA [mitochondria]. Acyl Coenzyme A Oxidase (No1), encoded by ACOX1.
- 1.8769e-05 prot_P55084 [extracellular] + pmet_RE3006M [mitochondria] => acetyl-CoA [mitochondria] + Cis-6-Dodecenoyl Coenzyme A [mitochondria]. Acetyl Coenzyme A C-Acyltransferase (No2), encoded by HADHB.
- 1.8769e-05 prot_P42765 [extracellular] + pmet_RE3006M [mitochondria] => acetyl-CoA [mitochondria] + Cis-6-Dodecenoyl Coenzyme A [mitochondria]. Acetyl Coenzyme A C-Acyltransferase (No3), encoded by ACAA2.
- H+ + NADH + 3-Oxo-Cis-8-Tetradecenoyl Coenzyme A => pmet_RE3005M_REV in the mitochondria. 3-Hydroxyacyl Coenzyme A Dehydrogenase (reversible) (arm), encoded by HSD17B10 or EHHADH or HSD17B4 or HADH.
- 5.4466e-07 prot_Q99714 [extracellular] + pmet_RE3005M_REV [mitochondria] => NAD+ [mitochondria] + (3S)-3-Hydroxy-Cis-8-Tetradecenoyl Coenzyme A [mitochondria]. 3-Hydroxyacyl Coenzyme A Dehydrogenase (reversible) (No1), encoded by HSD17B10.
- NAD+ + (3S)-3-Hydroxy-Cis-8-Tetradecenoyl Coenzyme A => pmet_RE3005M in the mitochondria. 3-Hydroxyacyl Coenzyme A Dehydrogenase (arm), encoded by HSD17B10 or EHHADH or HSD17B4 or HADH.
- 1.5288e-07 prot_Q99714 [extracellular] + pmet_RE3005M [mitochondria] => H+ [mitochondria] + NADH [mitochondria] + 3-Oxo-Cis-8-Tetradecenoyl Coenzyme A [mitochondria]. 3-Hydroxyacyl Coenzyme A Dehydrogenase (No1), encoded by HSD17B10.
- 1.5288e-07 prot_Q08426 [extracellular] + pmet_RE3005M [mitochondria] => H+ [mitochondria] + NADH [mitochondria] + 3-Oxo-Cis-8-Tetradecenoyl Coenzyme A [mitochondria]. 3-Hydroxyacyl Coenzyme A Dehydrogenase (No2), encoded by EHHADH.
- 1.4172e-06 prot_P51659 [extracellular] + pmet_RE3005M [mitochondria] => H+ [mitochondria] + NADH [mitochondria] + 3-Oxo-Cis-8-Tetradecenoyl Coenzyme A [mitochondria]. 3-Hydroxyacyl Coenzyme A Dehydrogenase (No3), encoded by HSD17B4.
- 1.5288e-07 prot_Q16836 [extracellular] + pmet_RE3005M [mitochondria] => H+ [mitochondria] + NADH [mitochondria] + 3-Oxo-Cis-8-Tetradecenoyl Coenzyme A [mitochondria]. 3-Hydroxyacyl Coenzyme A Dehydrogenase (No4), encoded by HADH.
- (3S)-3-Hydroxy-Cis-8-Tetradecenoyl Coenzyme A => pmet_RE3004M_REV in the mitochondria. Enoyl Coenzyme A Hydratase (reversible) (arm), encoded by HADHA or EHHADH or ECHS1 or HADHB.
- 2.3837e-06 prot_P40939 [extracellular] + pmet_RE3004M_REV [mitochondria] => H2O [mitochondria] + Trans-2-Cis-8-Tetradecadienoyl Coenzyme A [mitochondria]. Enoyl Coenzyme A Hydratase (reversible) (No1), encoded by HADHA.
- Trans-2-Cis-8-Tetradecadienoyl Coenzyme A => pmet_RE3003M in the mitochondria. Dodecenoyl Coenzyme A Isomerase (arm), encoded by EHHADH or ECI1 or ECI2.
- 1.5288e-07 prot_Q08426 [extracellular] + pmet_RE3003M [mitochondria] => Trans-3-Cis-8-Tetradecadienoyl Coenzyme A [mitochondria]. Dodecenoyl Coenzyme A Isomerase (No1), encoded by EHHADH.
- NADP+ [mitochondria] + Trans-3-Cis-8-Tetradecadienoyl Coenzyme A [mitochondria] + 6.4094e-05 prot_Q16698 [extracellular] => H+ [mitochondria] + NADPH [mitochondria] + Trans-2-Cis,Cis-4,8-Tetradecatrienoyl Coenzyme A [mitochondria]. 2,4-Dienoyl Coenzyme A Reductase (NADPH) (reversible) (No1), encoded by DECR1.
- H+ [mitochondria] + NADPH [mitochondria] + Trans-2-Cis,Cis-4,8-Tetradecatrienoyl Coenzyme A [mitochondria] + 2.924e-05 prot_Q16698 [extracellular] => NADP+ [mitochondria] + Trans-3-Cis-8-Tetradecadienoyl Coenzyme A [mitochondria]. 2,4-Dienoyl Coenzyme A Reductase (NADPH) (No1), encoded by DECR1.
- Trans-3-Cis-8-Tetradecadienoyl Coenzyme A => pmet_RE3003M_REV in the mitochondria. Dodecenoyl Coenzyme A Isomerase (reversible) (arm), encoded by EHHADH or ECI1 or ECI2.
- 1.5288e-07 prot_Q08426 [extracellular] + pmet_RE3003M_REV [mitochondria] => Trans-2-Cis-8-Tetradecadienoyl Coenzyme A [mitochondria]. Dodecenoyl Coenzyme A Isomerase (reversible) (No1), encoded by EHHADH.
- H2O + Trans-2-Cis-8-Tetradecadienoyl Coenzyme A => pmet_RE3004M in the mitochondria. Enoyl Coenzyme A Hydratase (arm), encoded by HADHA or EHHADH or ECHS1 or HADHB.
- 2.3837e-06 prot_P40939 [extracellular] + pmet_RE3004M [mitochondria] => (3S)-3-Hydroxy-Cis-8-Tetradecenoyl Coenzyme A [mitochondria]. Enoyl Coenzyme A Hydratase (No1), encoded by HADHA.
- 1.5288e-07 prot_Q08426 [extracellular] + pmet_RE3004M [mitochondria] => (3S)-3-Hydroxy-Cis-8-Tetradecenoyl Coenzyme A [mitochondria]. Enoyl Coenzyme A Hydratase (No2), encoded by EHHADH.
- 4.9017e-08 prot_P30084 [extracellular] + pmet_RE3004M [mitochondria] => (3S)-3-Hydroxy-Cis-8-Tetradecenoyl Coenzyme A [mitochondria]. Enoyl Coenzyme A Hydratase (No3), encoded by ECHS1.
- 1.8769e-05 prot_P55084 [extracellular] + pmet_RE3004M [mitochondria] => (3S)-3-Hydroxy-Cis-8-Tetradecenoyl Coenzyme A [mitochondria]. Enoyl Coenzyme A Hydratase (No4), encoded by HADHB.
- 1.0175e-05 prot_P42126 [extracellular] + pmet_RE3003M_REV [mitochondria] => Trans-2-Cis-8-Tetradecadienoyl Coenzyme A [mitochondria]. Dodecenoyl Coenzyme A Isomerase (reversible) (No2), encoded by ECI1.
- 1.0175e-05 prot_O75521 [extracellular] + pmet_RE3003M_REV [mitochondria] => Trans-2-Cis-8-Tetradecadienoyl Coenzyme A [mitochondria]. Dodecenoyl Coenzyme A Isomerase (reversible) (No3), encoded by ECI2.
- Trans-2-Cis,Cis-4,8-Tetradecatrienoyl Coenzyme A [mitochondria] + 5.6805e-08 prot_Q13011 [extracellular] => (3E,5Z,8Z)-Tetradecatrienoyl Coenzyme A [mitochondria]. RE3000M (reversible) (No1), encoded by ECH1.
- (3E,5Z,8Z)-Tetradecatrienoyl Coenzyme A [mitochondria] + 5.6805e-08 prot_Q13011 [extracellular] => Trans-2-Cis,Cis-4,8-Tetradecatrienoyl Coenzyme A [mitochondria]. RE3000M (No1), encoded by ECH1.
- (3E,5Z,8Z)-Tetradecatrienoyl Coenzyme A => pmet_RE2999M_REV in the mitochondria. Dodecenoyl Coenzyme A Isomerase (reversible) (arm), encoded by EHHADH or ECI1 or ECI2.
- 1.5288e-07 prot_Q08426 [extracellular] + pmet_RE2999M_REV [mitochondria] => trans-2-cis,cis-5,8-tetradecatrienoyl-CoA [mitochondria]. Dodecenoyl Coenzyme A Isomerase (reversible) (No1), encoded by EHHADH.
- trans-2-cis,cis-5,8-tetradecatrienoyl-CoA => pmet_RE2999M in the mitochondria. Dodecenoyl Coenzyme A Isomerase (arm), encoded by EHHADH or ECI1 or ECI2.
- 1.5288e-07 prot_Q08426 [extracellular] + pmet_RE2999M [mitochondria] => (3E,5Z,8Z)-Tetradecatrienoyl Coenzyme A [mitochondria]. Dodecenoyl Coenzyme A Isomerase (No1), encoded by EHHADH.
- 1.0175e-05 prot_P42126 [extracellular] + pmet_RE2999M [mitochondria] => (3E,5Z,8Z)-Tetradecatrienoyl Coenzyme A [mitochondria]. Dodecenoyl Coenzyme A Isomerase (No2), encoded by ECI1.
- 1.0175e-05 prot_O75521 [extracellular] + pmet_RE2999M [mitochondria] => (3E,5Z,8Z)-Tetradecatrienoyl Coenzyme A [mitochondria]. Dodecenoyl Coenzyme A Isomerase (No3), encoded by ECI2.
- 1.0175e-05 prot_P42126 [extracellular] + pmet_RE2999M_REV [mitochondria] => trans-2-cis,cis-5,8-tetradecatrienoyl-CoA [mitochondria]. Dodecenoyl Coenzyme A Isomerase (reversible) (No2), encoded by ECI1.
- 1.0175e-05 prot_O75521 [extracellular] + pmet_RE2999M_REV [mitochondria] => trans-2-cis,cis-5,8-tetradecatrienoyl-CoA [mitochondria]. Dodecenoyl Coenzyme A Isomerase (reversible) (No3), encoded by ECI2.
- 1.0175e-05 prot_P42126 [extracellular] + pmet_RE3003M [mitochondria] => Trans-3-Cis-8-Tetradecadienoyl Coenzyme A [mitochondria]. Dodecenoyl Coenzyme A Isomerase (No2), encoded by ECI1.
- 1.0175e-05 prot_O75521 [extracellular] + pmet_RE3003M [mitochondria] => Trans-3-Cis-8-Tetradecadienoyl Coenzyme A [mitochondria]. Dodecenoyl Coenzyme A Isomerase (No3), encoded by ECI2.
- 1.5288e-07 prot_Q08426 [extracellular] + pmet_RE3004M_REV [mitochondria] => H2O [mitochondria] + Trans-2-Cis-8-Tetradecadienoyl Coenzyme A [mitochondria]. Enoyl Coenzyme A Hydratase (reversible) (No2), encoded by EHHADH.
- 4.9017e-08 prot_P30084 [extracellular] + pmet_RE3004M_REV [mitochondria] => H2O [mitochondria] + Trans-2-Cis-8-Tetradecadienoyl Coenzyme A [mitochondria]. Enoyl Coenzyme A Hydratase (reversible) (No3), encoded by ECHS1.
- 1.8769e-05 prot_P55084 [extracellular] + pmet_RE3004M_REV [mitochondria] => H2O [mitochondria] + Trans-2-Cis-8-Tetradecadienoyl Coenzyme A [mitochondria]. Enoyl Coenzyme A Hydratase (reversible) (No4), encoded by HADHB.
- 5.4466e-07 prot_Q08426 [extracellular] + pmet_RE3005M_REV [mitochondria] => NAD+ [mitochondria] + (3S)-3-Hydroxy-Cis-8-Tetradecenoyl Coenzyme A [mitochondria]. 3-Hydroxyacyl Coenzyme A Dehydrogenase (reversible) (No2), encoded by EHHADH.
- 1.4172e-06 prot_P51659 [extracellular] + pmet_RE3005M_REV [mitochondria] => NAD+ [mitochondria] + (3S)-3-Hydroxy-Cis-8-Tetradecenoyl Coenzyme A [mitochondria]. 3-Hydroxyacyl Coenzyme A Dehydrogenase (reversible) (No3), encoded by HSD17B4.
- 5.4466e-07 prot_Q16836 [extracellular] + pmet_RE3005M_REV [mitochondria] => NAD+ [mitochondria] + (3S)-3-Hydroxy-Cis-8-Tetradecenoyl Coenzyme A [mitochondria]. 3-Hydroxyacyl Coenzyme A Dehydrogenase (reversible) (No4), encoded by HADH.
- 0.00019841 prot_P55084 [extracellular] + pmet_RE3006M_REV [mitochondria] => CoA [mitochondria] + 3-Oxo-Cis-8-Tetradecenoyl Coenzyme A [mitochondria]. Acetyl Coenzyme A C-Acyltransferase (reversible) (No2), encoded by HADHB.
- 0.00019841 prot_P42765 [extracellular] + pmet_RE3006M_REV [mitochondria] => CoA [mitochondria] + 3-Oxo-Cis-8-Tetradecenoyl Coenzyme A [mitochondria]. Acetyl Coenzyme A C-Acyltransferase (reversible) (No3), encoded by ACAA2.
- 3 CoA + 3 FAD + 3 H2O + 3 NAD+ + octanoyl-CoA => pmet_FAOXC80 in the mitochondria. Beta Oxidation of Med/Long Chain Fatty Acid (arm), encoded by ACADM or ACADS.
- 1.4468e-05 prot_P11310 [extracellular] + pmet_FAOXC80 [mitochondria] => 4 acetyl-CoA [mitochondria] + 3 FADH2 [mitochondria] + 3 H+ [mitochondria] + 3 NADH [mitochondria]. Beta Oxidation of Med/Long Chain Fatty Acid (No1), encoded by ACADM.
- 0.0027778 prot_P16219 [extracellular] + pmet_FAOXC80 [mitochondria] => 4 acetyl-CoA [mitochondria] + 3 FADH2 [mitochondria] + 3 H+ [mitochondria] + 3 NADH [mitochondria]. Beta Oxidation of Med/Long Chain Fatty Acid (No2), encoded by ACADS.
- NADP+ + octanoyl-CoA => pmet_r0633 in the mitochondria. Trans-Oct-2-Enoyl Coenzyme A Reductase (arm), encoded by PECR or MECR.
- 8.7627e-05 prot_Q9BY49 [extracellular] + pmet_r0633 [mitochondria] => (2E)-octenoyl-CoA [mitochondria] + H+ [mitochondria] + NADPH [mitochondria]. Trans-Oct-2-Enoyl Coenzyme A Reductase (No1), encoded by PECR.
- (2E)-octenoyl-CoA + H+ + NADPH => pmet_r0633_REV in the mitochondria. Trans-Oct-2-Enoyl Coenzyme A Reductase (reversible) (arm), encoded by PECR or MECR.
- 8.7627e-05 prot_Q9BY49 [extracellular] + pmet_r0633_REV [mitochondria] => NADP+ [mitochondria] + octanoyl-CoA [mitochondria]. Trans-Oct-2-Enoyl Coenzyme A Reductase (reversible) (No1), encoded by PECR.
- octanoyl-CoA + ubiquinone => pmet_r1448 in the mitochondria. Acyl-CoA Oxidase (arm), encoded by ACOX3 or ACOX1.
- 8.0051e-05 prot_O15254 [extracellular] + pmet_r1448 [mitochondria] => (2E)-octenoyl-CoA [mitochondria] + ubiquinol [mitochondria]. Acyl-CoA Oxidase (No1), encoded by ACOX3.
- 8.0051e-05 prot_Q15067 [extracellular] + pmet_r1448 [mitochondria] => (2E)-octenoyl-CoA [mitochondria] + ubiquinol [mitochondria]. Acyl-CoA Oxidase (No2), encoded by ACOX1.
- CoA [mitochondria] + FAD [mitochondria] + H2O [mitochondria] + NAD+ [mitochondria] + octanoyl-CoA [mitochondria] + 1.5288e-07 prot_P11310 [extracellular] + 1.5288e-07 prot_P30084 [extracellular] + 1.5288e-07 prot_Q16836 [extracellular] + 1.5288e-07 prot_P42765 [extracellular] => acetyl-CoA [mitochondria] + FADH2 [mitochondria] + H+ [mitochondria] + hexanoyl-CoA [mitochondria] + NADH [mitochondria]. Fatty Acid Beta Oxidation (C8->C6), Mitochondrial (No1), encoded by ACADM and ECHS1 and HADH and ACAA2.
- hexanoyl-CoA + ubiquinone => pmet_r1450 in the mitochondria. Acyl-CoA Oxidase (arm), encoded by ACOX3 or ACOX1.
- 0.0031211 prot_O15254 [extracellular] + pmet_r1450 [mitochondria] => (2E)-hexenoyl-CoA [mitochondria] + ubiquinol [mitochondria]. Acyl-CoA Oxidase (No1), encoded by ACOX3.
- (2E)-hexenoyl-CoA + H+ + NADPH => pmet_r0791 in the mitochondria. Trans-Hex-2-Enoyl Coenzyme A Reductase (arm), encoded by PECR or MECR.
- 8.7627e-05 prot_Q9BY49 [extracellular] + pmet_r0791 [mitochondria] => hexanoyl-CoA [mitochondria] + NADP+ [mitochondria]. Trans-Hex-2-Enoyl Coenzyme A Reductase (No1), encoded by PECR.
- CoA [mitochondria] + FAD [mitochondria] + H2O [mitochondria] + hexanoyl-CoA [mitochondria] + NAD+ [mitochondria] + 1.5288e-07 prot_P11310 [extracellular] + 1.5288e-07 prot_P30084 [extracellular] + 1.5288e-07 prot_Q16836 [extracellular] + 1.5288e-07 prot_P42765 [extracellular] => acetyl-CoA [mitochondria] + butyryl-CoA [mitochondria] + FADH2 [mitochondria] + H+ [mitochondria] + NADH [mitochondria]. Fatty Acid Beta Oxidation (C6->C4), Mitochondrial (No1), encoded by ACADM and ECHS1 and HADH and ACAA2.
- butyryl-CoA [mitochondria] + CoA [mitochondria] + FAD [mitochondria] + H2O [mitochondria] + NAD+ [mitochondria] + 1.5288e-07 prot_P16219 [extracellular] + 1.5288e-07 prot_P30084 [extracellular] + 1.5288e-07 prot_Q16836 [extracellular] + 1.5288e-07 prot_P42765 [extracellular] => 2 acetyl-CoA [mitochondria] + FADH2 [mitochondria] + H+ [mitochondria] + NADH [mitochondria]. Fatty Acid Beta Oxidation (C4->C2), Mitochondrial (No1), encoded by ACADS and ECHS1 and HADH and ACAA2.
- hexanoyl-CoA + NADP+ => pmet_r0791_REV in the mitochondria. Trans-Hex-2-Enoyl Coenzyme A Reductase (reversible) (arm), encoded by PECR or MECR.
- 8.7627e-05 prot_Q9BY49 [extracellular] + pmet_r0791_REV [mitochondria] => (2E)-hexenoyl-CoA [mitochondria] + H+ [mitochondria] + NADPH [mitochondria]. Trans-Hex-2-Enoyl Coenzyme A Reductase (reversible) (No1), encoded by PECR.
- (2E)-hexenoyl-CoA [mitochondria] + CoA [mitochondria] + H2O [mitochondria] + NAD+ [mitochondria] + 1.5288e-07 prot_P30084 [extracellular] + 1.5288e-07 prot_Q16836 [extracellular] + 1.5288e-07 prot_P42765 [extracellular] => acetyl-CoA [mitochondria] + butyryl-CoA [mitochondria] + H+ [mitochondria] + NADH [mitochondria]. Fatty Acid Beta Oxidation (C6:1->C4:0), Mitochondrial (No1), encoded by ECHS1 and HADH and ACAA2.
- 2.4802e-06 prot_Q9BV79 [extracellular] + pmet_r0791_REV [mitochondria] => (2E)-hexenoyl-CoA [mitochondria] + H+ [mitochondria] + NADPH [mitochondria]. Trans-Hex-2-Enoyl Coenzyme A Reductase (reversible) (No2), encoded by MECR.
- 0.0016244 prot_Q9BV79 [extracellular] + pmet_r0791 [mitochondria] => hexanoyl-CoA [mitochondria] + NADP+ [mitochondria]. Trans-Hex-2-Enoyl Coenzyme A Reductase (No2), encoded by MECR.
- 0.0031211 prot_Q15067 [extracellular] + pmet_r1450 [mitochondria] => (2E)-hexenoyl-CoA [mitochondria] + ubiquinol [mitochondria]. Acyl-CoA Oxidase (No2), encoded by ACOX1.
- 0.0016244 prot_Q9BV79 [extracellular] + pmet_r0633_REV [mitochondria] => NADP+ [mitochondria] + octanoyl-CoA [mitochondria]. Trans-Oct-2-Enoyl Coenzyme A Reductase (reversible) (No2), encoded by MECR.
- 2.9301e-06 prot_Q9BV79 [extracellular] + pmet_r0633 [mitochondria] => (2E)-octenoyl-CoA [mitochondria] + H+ [mitochondria] + NADPH [mitochondria]. Trans-Oct-2-Enoyl Coenzyme A Reductase (No2), encoded by MECR.
- 6.825e-06 prot_P16219 [extracellular] + pmet_FAOXC161802m [mitochondria] => 4 acetyl-CoA [mitochondria] + 3 FADH2 [mitochondria] + 4 H+ [mitochondria] + 4 NADH [mitochondria] + octanoyl-CoA [mitochondria]. Beta Oxidation Fatty Acid (No2), encoded by ACADS.
- (2E)-hexadecenoyl-CoA + H+ + NADPH => pmet_r0309_REV in the mitochondria. Trans-Hexadec-2-Enoyl Coenzyme A Reductase (reversible) (arm), encoded by PECR or MECR.
- 8.7627e-05 prot_Q9BY49 [extracellular] + pmet_r0309_REV [mitochondria] => NADP+ [mitochondria] + palmitoyl-CoA [mitochondria]. Trans-Hexadec-2-Enoyl Coenzyme A Reductase (reversible) (No1), encoded by PECR.
- 7 CoA + 7 FAD + 7 H2O + 7 NAD+ + palmitoyl-CoA => pmet_FAOXC160 in the mitochondria. Beta Oxidation of Long Chain Fatty Acid (arm), encoded by ACADM or ACADS.
- 1.4468e-05 prot_P11310 [extracellular] + pmet_FAOXC160 [mitochondria] => 8 acetyl-CoA [mitochondria] + 7 FADH2 [mitochondria] + 7 H+ [mitochondria] + 7 NADH [mitochondria]. Beta Oxidation of Long Chain Fatty Acid (No1), encoded by ACADM.
- 6.825e-06 prot_P16219 [extracellular] + pmet_FAOXC160 [mitochondria] => 8 acetyl-CoA [mitochondria] + 7 FADH2 [mitochondria] + 7 H+ [mitochondria] + 7 NADH [mitochondria]. Beta Oxidation of Long Chain Fatty Acid (No2), encoded by ACADS.
- 4 CoA + 4 FAD + 4 H2O + 4 NAD+ + palmitoyl-CoA => pmet_FAOXC16080m in the mitochondria. Beta Oxidation of Long Chain Fatty Acid (arm), encoded by ACADM or ACADS.
- 1.4468e-05 prot_P11310 [extracellular] + pmet_FAOXC16080m [mitochondria] => 4 acetyl-CoA [mitochondria] + 4 FADH2 [mitochondria] + 4 H+ [mitochondria] + 4 NADH [mitochondria] + octanoyl-CoA [mitochondria]. Beta Oxidation of Long Chain Fatty Acid (No1), encoded by ACADM.
- 6.825e-06 prot_P16219 [extracellular] + pmet_FAOXC16080m [mitochondria] => 4 acetyl-CoA [mitochondria] + 4 FADH2 [mitochondria] + 4 H+ [mitochondria] + 4 NADH [mitochondria] + octanoyl-CoA [mitochondria]. Beta Oxidation of Long Chain Fatty Acid (No2), encoded by ACADS.
- NADP+ + palmitoyl-CoA => pmet_r0309 in the mitochondria. Trans-Hexadec-2-Enoyl Coenzyme A Reductase (arm), encoded by PECR or MECR.
- 8.7627e-05 prot_Q9BY49 [extracellular] + pmet_r0309 [mitochondria] => (2E)-hexadecenoyl-CoA [mitochondria] + H+ [mitochondria] + NADPH [mitochondria]. Trans-Hexadec-2-Enoyl Coenzyme A Reductase (No1), encoded by PECR.
- 2.9301e-06 prot_Q9BV79 [extracellular] + pmet_r0309 [mitochondria] => (2E)-hexadecenoyl-CoA [mitochondria] + H+ [mitochondria] + NADPH [mitochondria]. Trans-Hexadec-2-Enoyl Coenzyme A Reductase (No2), encoded by MECR.
- palmitoyl-CoA + ubiquinone => pmet_r0310 in the mitochondria. Palmitoyl Coenzyme A:Oxygen 2-Oxidoreductase (arm), encoded by ACADVL or ACOX3 or ACADM or ACOX1.
- 0.00012801 prot_P49748 [extracellular] + pmet_r0310 [mitochondria] => (2E)-hexadecenoyl-CoA [mitochondria] + ubiquinol [mitochondria]. Palmitoyl Coenzyme A:Oxygen 2-Oxidoreductase (No1), encoded by ACADVL.
- 3.5613e-06 prot_O15254 [extracellular] + pmet_r0310 [mitochondria] => (2E)-hexadecenoyl-CoA [mitochondria] + ubiquinol [mitochondria]. Palmitoyl Coenzyme A:Oxygen 2-Oxidoreductase (No2), encoded by ACOX3.
- 1.4468e-05 prot_P11310 [extracellular] + pmet_r0310 [mitochondria] => (2E)-hexadecenoyl-CoA [mitochondria] + ubiquinol [mitochondria]. Palmitoyl Coenzyme A:Oxygen 2-Oxidoreductase (No3), encoded by ACADM.
- 3.5613e-06 prot_Q15067 [extracellular] + pmet_r0310 [mitochondria] => (2E)-hexadecenoyl-CoA [mitochondria] + ubiquinol [mitochondria]. Palmitoyl Coenzyme A:Oxygen 2-Oxidoreductase (No4), encoded by ACOX1.
- CoA [mitochondria] + FAD [mitochondria] + H2O [mitochondria] + NAD+ [mitochondria] + palmitoyl-CoA [mitochondria] + 1.8769e-05 prot_P49748 [extracellular] + 1.8769e-05 prot_P40939 [extracellular] + 1.8769e-05 prot_P55084 [extracellular] => acetyl-CoA [mitochondria] + FADH2 [mitochondria] + H+ [mitochondria] + myristoyl-CoA [mitochondria] + NADH [mitochondria]. Fatty Acid Beta Oxidation (C16->C14), Mitochondrial (No1), encoded by ACADVL and HADHA and HADHB.
- 6 CoA + 6 FAD + 6 H2O + myristoyl-CoA + 6 NAD+ => pmet_FAOXC140 in the mitochondria. Beta Oxidation of Long Chain Fatty Acid (arm), encoded by ACADM or ACADS.
- 1.4468e-05 prot_P11310 [extracellular] + pmet_FAOXC140 [mitochondria] => 7 acetyl-CoA [mitochondria] + 6 FADH2 [mitochondria] + 6 H+ [mitochondria] + 6 NADH [mitochondria]. Beta Oxidation of Long Chain Fatty Acid (No1), encoded by ACADM.
- 6.825e-06 prot_P16219 [extracellular] + pmet_FAOXC140 [mitochondria] => 7 acetyl-CoA [mitochondria] + 6 FADH2 [mitochondria] + 6 H+ [mitochondria] + 6 NADH [mitochondria]. Beta Oxidation of Long Chain Fatty Acid (No2), encoded by ACADS.
- myristoyl-CoA + NADP+ => pmet_r0652 in the mitochondria. Trans-Tetradec-2-Enoyl Coenzyme A Reductase (arm), encoded by PECR or MECR.
- 8.7627e-05 prot_Q9BY49 [extracellular] + pmet_r0652 [mitochondria] => (2E)-tetradecenoyl-CoA [mitochondria] + H+ [mitochondria] + NADPH [mitochondria]. Trans-Tetradec-2-Enoyl Coenzyme A Reductase (No1), encoded by PECR.
- (2E)-tetradecenoyl-CoA + H+ + NADPH => pmet_r0652_REV in the mitochondria. Trans-Tetradec-2-Enoyl Coenzyme A Reductase (reversible) (arm), encoded by PECR or MECR.
- 8.7627e-05 prot_Q9BY49 [extracellular] + pmet_r0652_REV [mitochondria] => myristoyl-CoA [mitochondria] + NADP+ [mitochondria]. Trans-Tetradec-2-Enoyl Coenzyme A Reductase (reversible) (No1), encoded by PECR.
- myristoyl-CoA + ubiquinone => pmet_r1449 in the mitochondria. Acyl-CoA Oxidase (arm), encoded by ACOX3 or ACOX1.
- 12.8601 prot_O15254 [extracellular] + pmet_r1449 [mitochondria] => (2E)-tetradecenoyl-CoA [mitochondria] + ubiquinol [mitochondria]. Acyl-CoA Oxidase (No1), encoded by ACOX3.
- 12.8601 prot_Q15067 [extracellular] + pmet_r1449 [mitochondria] => (2E)-tetradecenoyl-CoA [mitochondria] + ubiquinol [mitochondria]. Acyl-CoA Oxidase (No2), encoded by ACOX1.
- CoA [mitochondria] + FAD [mitochondria] + H2O [mitochondria] + myristoyl-CoA [mitochondria] + NAD+ [mitochondria] + 6.825e-06 prot_P49748 [extracellular] + 6.825e-06 prot_P40939 [extracellular] + 6.825e-06 prot_P55084 [extracellular] => acetyl-CoA [mitochondria] + FADH2 [mitochondria] + H+ [mitochondria] + lauroyl-CoA [mitochondria] + NADH [mitochondria]. Fatty Acid Beta Oxidation (C14->C12), Mitochondrial (No1), encoded by ACADVL and HADHA and HADHB.